Pathway: Microbial metabolism in diverse environments - Candidatus Nitrosopelagicus brevis
KEGG pathway nbv01120
Organism: Candidatus Nitrosopelagicus brevis (Prokaryotes > Archaea > Nitrososphaerota > Nitrosopelagicus)
The steps and any description are KEGG's general ones. This genome's genes are matched to them by orthology.
Class: Pathway map

[Assimilatory sulfate reduction, sulfate => H2S (module M00176, complete in this genome)]
1) Sulfate <=> Adenylyl sulfate. ATP + Sulfate <=> Diphosphate + Adenylyl sulfate (R00529, EC 2.7.7.4). Catalysed by sulfate adenylyltransferase: sat (T478_0046).
2) Adenylyl sulfate <=> 3'-Phosphoadenylyl sulfate. ATP + Adenylyl sulfate <=> ADP + 3'-Phosphoadenylyl sulfate (R00509, EC 2.7.1.25). Catalysed by adenylylsulfate kinase: cysC (T478_0022).
3) 3'-Phosphoadenylyl sulfate <=> Sulfite. Thioredoxin + 3'-Phosphoadenylyl sulfate <=> Thioredoxin disulfide + Sulfite + Adenosine 3',5'-bisphosphate (R02021, EC 1.8.4.8). Catalysed by phosphoadenosine phosphosulfate reductase: T478_0045.
4) Sulfite <=> Hydrogen sulfide. Hydrogen sulfide + 6 Oxidized ferredoxin + 3 H2O <=> Sulfite + 6 Reduced ferredoxin + 6 H+ (R00859, EC 1.8.7.1). Catalysed by sulfite reductase (ferredoxin): T478_0556.

[Reductive pentose phosphate cycle (Calvin cycle) (module M00165, partly present)]
1) CO2 + D-Ribulose 1,5-bisphosphate <=> 3-Phospho-D-glycerate. Reaction R00024. No gene is listed for this step.
2) 3-Phospho-D-glycerate <=> 3-Phospho-D-glyceroyl phosphate. ATP + 3-Phospho-D-glycerate <=> ADP + 3-Phospho-D-glyceroyl phosphate (R01512, EC 2.7.2.3). Catalysed by phosphoglycerate kinase: pgk (T478_0450).
3) 3-Phospho-D-glyceroyl phosphate <=> D-Glyceraldehyde 3-phosphate. D-Glyceraldehyde 3-phosphate + Orthophosphate + NAD+ <=> 3-Phospho-D-glyceroyl phosphate + NADH + H+ (R01061, EC 1.2.1.59). Catalysed by glyceraldehyde-3-phosphate dehydrogenase (NAD(P)+) (phosphorylating): T478_0731. Alternatively: D-Glyceraldehyde 3-phosphate + Orthophosphate + NADP+ <=> 3-Phospho-D-glyceroyl phosphate + NADPH + H+ (R01063, EC 1.2.1.59). Catalysed by glyceraldehyde-3-phosphate dehydrogenase (NAD(P)+) (phosphorylating): T478_0731.
4) D-Glyceraldehyde 3-phosphate <=> Glycerone phosphate (R01015, EC 5.3.1.1). Catalysed by triosephosphate isomerase (TIM): tpiA (T478_0637).
5) D-Glyceraldehyde 3-phosphate + Glycerone phosphate <=> D-Fructose 1,6-bisphosphate. D-Fructose 1,6-bisphosphate <=> Glycerone phosphate + D-Glyceraldehyde 3-phosphate (R01068, EC 4.1.2.13). Catalysed by fructose 1,6-bisphosphate aldolase/phosphatase: T478_0862; fructose-bisphosphate aldolase / 2-amino-3,7-dideoxy-D-threo-hept-6-ulosonate synthase: T478_0480.
6) D-Fructose 1,6-bisphosphate <=> D-Fructose 6-phosphate. D-Fructose 1,6-bisphosphate + H2O <=> D-Fructose 6-phosphate + Orthophosphate (R00762, EC 3.1.3.11). Catalysed by fructose 1,6-bisphosphate aldolase/phosphatase: T478_0862.
7) D-Fructose 6-phosphate + D-Glyceraldehyde 3-phosphate <=> D-Erythrose 4-phosphate + D-Xylulose 5-phosphate (R01067, EC 2.2.1.1). Catalysed by transketolase: T478_1212, T478_1213.
8) D-Erythrose 4-phosphate + Glycerone phosphate <=> Sedoheptulose 1,7-bisphosphate. Reaction R01829. No gene is listed for this step.
9) From the product of step 7: D-Erythrose 4-phosphate + D-Fructose 6-phosphate <=> Sedoheptulose 7-phosphate + D-Glyceraldehyde 3-phosphate. Sedoheptulose 7-phosphate + D-Glyceraldehyde 3-phosphate <=> D-Erythrose 4-phosphate + D-Fructose 6-phosphate (R08575, EC 2.2.1.2). Catalysed by transaldolase: fsa (T478_1211).
10) From the product of step 8: Sedoheptulose 1,7-bisphosphate <=> Sedoheptulose 7-phosphate. Reaction R01845. No gene is listed for this step.
11) Sedoheptulose 7-phosphate + D-Glyceraldehyde 3-phosphate <=> D-Ribose 5-phosphate + D-Xylulose 5-phosphate (R01641, EC 2.2.1.1). Catalysed by transketolase: T478_1212, T478_1213.
12) D-Ribose 5-phosphate <=> D-Ribulose 5-phosphate (R01056, EC 5.3.1.6). Catalysed by ribose 5-phosphate isomerase A: rpiA (T478_1241).
13) From the product of step 11: D-Xylulose 5-phosphate <=> D-Ribulose 5-phosphate. Reaction R01529. No gene is listed for this step.
14) D-Ribulose 5-phosphate <=> D-Ribulose 1,5-bisphosphate. Reaction R01523. No gene is listed for this step.

[Reductive citrate cycle (Arnon-Buchanan cycle) (module M00173, partly present)]
1) Acetyl-CoA <=> Pyruvate. 2 Reduced ferredoxin + Acetyl-CoA + CO2 + 2 H+ <=> 2 Oxidized ferredoxin + Pyruvate + CoA (R01196, EC 1.2.7.11). Catalysed by 2-oxoglutarate/2-oxoacid ferredoxin oxidoreductase subunit alpha: T478_1102; 2-oxoglutarate/2-oxoacid ferredoxin oxidoreductase subunit beta: T478_1101.
2) Pyruvate <=> Phosphoenolpyruvate. ATP + Pyruvate + Orthophosphate <=> AMP + Phosphoenolpyruvate + Diphosphate (R00206, EC 2.7.9.1). Catalysed by pyruvate, orthophosphate dikinase: ppdK (T478_0636).
3) Phosphoenolpyruvate <=> Oxaloacetate. Reaction R00345. No gene is listed for this step.
4) Oxaloacetate <=> (S)-Malate. (S)-Malate + NAD+ <=> Oxaloacetate + NADH + H+ (R00342, EC 1.1.1.37). Catalysed by malate dehydrogenase: T478_0268.
5) (S)-Malate <=> Fumarate. Reaction R01082. No gene is listed for this step.
6) Fumarate <=> Succinate. Quinone + Succinate <=> Hydroquinone + Fumarate (R02164, EC 1.3.5.1). Catalysed by succinate dehydrogenase flavoprotein subunit: T478_1194; succinate dehydrogenase iron-sulfur subunit: T478_1190; succinate dehydrogenase cytochrome b subunit: T478_1193; succinate dehydrogenase membrane anchor subunit: T478_1192.
7) Succinate <=> Succinyl-CoA. ATP + Succinate + CoA <=> ADP + Orthophosphate + Succinyl-CoA (R00405, EC 6.2.1.5). Catalysed by succinyl-CoA synthetase alpha subunit: T478_0927; succinyl-CoA synthetase beta subunit: sucC (T478_0926).
8) Succinyl-CoA <=> 2-Oxoglutarate. 2 Reduced ferredoxin + Succinyl-CoA + CO2 + 2 H+ <=> 2 Oxidized ferredoxin + 2-Oxoglutarate + CoA (R01197, EC 1.2.7.11, 1.2.7.3). Catalysed by 2-oxoglutarate/2-oxoacid ferredoxin oxidoreductase subunit alpha: T478_1102; 2-oxoglutarate/2-oxoacid ferredoxin oxidoreductase subunit beta: T478_1101.
9) 2-Oxoglutarate <=> Isocitrate. Reaction R00267. No gene is listed for this step.
10) Isocitrate <=> cis-Aconitate. Isocitrate <=> cis-Aconitate + H2O (R01900, EC 4.2.1.3). Catalysed by aconitate hydratase: T478_0320.
11) cis-Aconitate <=> Citrate. Citrate <=> cis-Aconitate + H2O (R01325, EC 4.2.1.3). Catalysed by aconitate hydratase: T478_0320.
12) Citrate <=> (3S)-Citryl-CoA. Reaction R01322. No gene is listed for this step.
13) (3S)-Citryl-CoA <=> Oxaloacetate + Acetyl-CoA. Reaction R00354. No gene is listed for this step.

[Pentose phosphate pathway (Pentose phosphate cycle) (module M00004, partly present)]
1) beta-D-Glucose 6-phosphate <=> D-Glucono-1,5-lactone 6-phosphate. Reaction R02736 or R10907. No gene is listed for this step.
2) D-Glucono-1,5-lactone 6-phosphate <=> 6-Phospho-D-gluconate. Reaction R02035. No gene is listed for this step.
3) 6-Phospho-D-gluconate <=> D-Ribulose 5-phosphate. Reaction R01528 or R10221. No gene is listed for this step.
4) D-Ribulose 5-phosphate <=> D-Xylulose 5-phosphate. Reaction R01529. No gene is listed for this step.
5) From the product of step 3: D-Ribulose 5-phosphate <=> D-Ribose 5-phosphate. Reaction R01056 (rpiA), as in step 12 of module M00165.
6) D-Ribose 5-phosphate + D-Xylulose 5-phosphate <=> Sedoheptulose 7-phosphate + D-Glyceraldehyde 3-phosphate. Reaction R01641 (T478_1212, T478_1213), as in step 11 of module M00165.
7) Sedoheptulose 7-phosphate + D-Glyceraldehyde 3-phosphate <=> D-Erythrose 4-phosphate + D-Fructose 6-phosphate. Reaction R08575 (fsa), as in step 9 of module M00165.
8) D-Erythrose 4-phosphate + D-Xylulose 5-phosphate <=> D-Fructose 6-phosphate + D-Glyceraldehyde 3-phosphate. Reaction R01067 (T478_1212, T478_1213), as in step 7 of module M00165.
9) D-Fructose 6-phosphate <=> alpha-D-Glucose 6-phosphate. alpha-D-Glucose 6-phosphate <=> D-Fructose 6-phosphate (R13199, EC 5.3.1.9). Catalysed by glucose/mannose-6-phosphate isomerase: T478_0198.
10) alpha-D-Glucose 6-phosphate <=> beta-D-Glucose 6-phosphate (R02739, EC 5.3.1.9). Catalysed by glucose/mannose-6-phosphate isomerase: T478_0198.

[F420 biosynthesis, archaea (module M00378, partly present)]
1) 5-Amino-6-(1-D-ribitylamino)uracil <=> 5-Amino-5-(4-hydroxybenzyl)-6-(D-ribitylimino)-5,6-dihydrouracil. Reaction R12161. No gene is listed for this step.
2) 5-Amino-5-(4-hydroxybenzyl)-6-(D-ribitylimino)-5,6-dihydrouracil <=> 7,8-Didemethyl-8-hydroxy-5-deazariboflavin. Reaction R12162. No gene is listed for this step.
3) New starting compound: (2S)-2-Phospholactate <=> (2S)-Lactyl-2-diphospho-5'-guanosine. (2S)-2-Phospholactate + GTP <=> (2S)-Lactyl-2-diphospho-5'-guanosine + Diphosphate (R09397, EC 2.7.7.68). Catalysed by 2-phospho-L-lactate/phosphoenolpyruvate guanylyltransferase: cofC (T478_0980).
4) (2S)-Lactyl-2-diphospho-5'-guanosine + 7,8-Didemethyl-8-hydroxy-5-deazariboflavin <=> Coenzyme F420-0. 7,8-Didemethyl-8-hydroxy-5-deazariboflavin + (2S)-Lactyl-2-diphospho-5'-guanosine <=> Coenzyme F420-0 + GMP (R09398, EC 2.7.8.28). Catalysed by LPPG:FO 2-phospho-L-lactate transferase: cofD (T478_0979).
5) Coenzyme F420-0 <=> Coenzyme F420-1. Coenzyme F420-0 + GTP + L-Glutamate <=> Coenzyme F420-1 + GDP + Orthophosphate (R09399, EC 6.3.2.31). Catalysed by coenzyme F420-0:L-glutamate ligase / coenzyme F420-1:gamma-L-glutamate ligase: cofE (T478_0550).
6) Coenzyme F420-1 <=> Coenzyme F420. Coenzyme F420-1 + GTP + L-Glutamate <=> Coenzyme F420 + GDP + Orthophosphate (R09400, EC 6.3.2.34). Catalysed by coenzyme F420-0:L-glutamate ligase / coenzyme F420-1:gamma-L-glutamate ligase: cofE.

[Further reactions]
- Acetyl-CoA <=> Malonyl-CoA. ATP + Acetyl-CoA + HCO3- <=> ADP + Orthophosphate + Malonyl-CoA (R00742, EC 6.4.1.2). Catalysed by acetyl-CoA/propionyl-CoA carboxylase: T478_1175; acetyl-CoA/propionyl-CoA carboxylase: T478_1176; biotin carboxyl carrier protein: T478_1174.
- 3-Oxopropanoate <=> 3-Hydroxypropanoate. 3-Hydroxypropanoate + NADP+ <=> 3-Oxopropanoate + NADPH + H+ (R09289, EC 1.1.1.-). Catalysed by malonic semialdehyde reductase: T478_0910.
- 3-Hydroxypropionyl-CoA <=> Propenoyl-CoA. 3-Hydroxypropionyl-CoA <=> Propenoyl-CoA + H2O (R03045, EC 4.2.1.116). Catalysed by 3-hydroxypropionyl-coenzyme A dehydratase: T478_1057.
- Propanoyl-CoA <=> (S)-Methylmalonyl-CoA. ATP + Propanoyl-CoA + HCO3- <=> ADP + Orthophosphate + (S)-Methylmalonyl-CoA (R01859, EC 6.4.1.3). Catalysed by acetyl-CoA/propionyl-CoA carboxylase: T478_1175; acetyl-CoA/propionyl-CoA carboxylase: T478_1176; biotin carboxyl carrier protein: T478_1174.
- (S)-Methylmalonyl-CoA <=> (R)-Methylmalonyl-CoA. (R)-Methylmalonyl-CoA <=> (S)-Methylmalonyl-CoA (R02765, EC 5.1.99.1). Catalysed by methylmalonyl-CoA/ethylmalonyl-CoA epimerase: T478_0162, mce (T478_0629).
- (R)-Methylmalonyl-CoA <=> Succinyl-CoA (R00833, EC 5.4.99.2). Catalysed by methylmalonyl-CoA mutase, N-terminal domain: T478_0628; methylmalonyl-CoA mutase, C-terminal domain: T478_0626.
- 4-Hydroxybutyryl-CoA <=> Crotonoyl-CoA. 4-Hydroxybutyryl-CoA <=> Crotonoyl-CoA + H2O (R10782, EC 4.2.1.120). Catalysed by 4-hydroxybutyryl-CoA dehydratase / vinylacetyl-CoA-Delta-isomerase: abfD (T478_1248).
- Crotonoyl-CoA <=> (S)-3-Hydroxybutanoyl-CoA. (S)-3-Hydroxybutanoyl-CoA <=> Crotonoyl-CoA + H2O (R03026, EC 4.2.1.17). Catalysed by enoyl-CoA hydratase / 3-hydroxyacyl-CoA dehydrogenase: T478_0855.
- (S)-3-Hydroxybutanoyl-CoA <=> Acetoacetyl-CoA. (S)-3-Hydroxybutanoyl-CoA + NAD+ <=> Acetoacetyl-CoA + NADH + H+ (R01975, EC 1.1.1.35). Catalysed by enoyl-CoA hydratase / 3-hydroxyacyl-CoA dehydrogenase: T478_0855.
- Acetoacetyl-CoA <=> Acetyl-CoA. 2 Acetyl-CoA <=> CoA + Acetoacetyl-CoA (R00238, EC 2.3.1.9). Catalysed by acetyl-CoA C-acetyltransferase: T478_0739, T478_1345.
- 2-Hydroxymuconate <=> gamma-Oxalocrotonate (R03966, EC 5.3.2.6). Catalysed by 4-oxalocrotonate tautomerase: dmpI (T478_1357).
- 2-Hydroxy-5-methyl-cis,cis-muconate <=> 2-Oxo-5-methyl-cis-muconate (R05389, EC 5.3.2.6). Catalysed by 4-oxalocrotonate tautomerase: dmpI.
- (2S)-Ethylmalonyl-CoA <=> (2R)-Ethylmalonyl-CoA (R09979, EC 5.1.99.1). Catalysed by methylmalonyl-CoA/ethylmalonyl-CoA epimerase: T478_0162, mce.
- Oxaloacetate + Acetyl-CoA <=> Citrate. Citrate + CoA <=> Acetyl-CoA + H2O + Oxaloacetate (R00351, EC 2.3.3.1, 2.3.3.5). Catalysed by citrate synthase: T478_0906.
- (S)-2-Hydroxyglutarate <=> 2-Oxoglutarate. (S)-2-Hydroxyglutarate + Quinone <=> 2-Oxoglutarate + Hydroquinone (R12217, EC 1.1.5.13). Catalysed by (S)-2-hydroxyglutarate dehydrogenase: T478_1106.
- Glycine <=> L-Serine. 5,10-Methylenetetrahydrofolate + Glycine + H2O <=> Tetrahydrofolate + L-Serine (R00945, EC 2.1.2.1). Catalysed by glycine hydroxymethyltransferase: glyA (T478_1497).
- Hydroxypyruvate <=> D-Glycerate. D-Glycerate + NAD+ <=> Hydroxypyruvate + NADH + H+ (R01388, EC 1.1.1.26). Catalysed by glyoxylate reductase: T478_1105.
- D-Glycerate <=> 2-Phospho-D-glycerate. D-Glycerate + ATP <=> 2-Phospho-D-glycerate + ADP (R08572, EC 2.7.1.165). Catalysed by glycerate 2-kinase: T478_0908.
- 2-Phospho-D-glycerate <=> Phosphoenolpyruvate. 2-Phospho-D-glycerate <=> Phosphoenolpyruvate + H2O (R00658, EC 4.2.1.11). Catalysed by enolase 1/2/3: eno (T478_0249).
- trans-Cinnamate <=> cis-3-(3-Carboxyethenyl)-3,5-cyclohexadiene-1,2-diol. trans-Cinnamate + Oxygen + NADH + H+ <=> cis-3-(3-Carboxyethenyl)-3,5-cyclohexadiene-1,2-diol + NAD+ (R06783, EC 1.14.12.19). Catalysed by 3-phenylpropionate/trans-cinnamate dioxygenase ferredoxin component: T478_0233, T478_0447.
- Acetate <=> Acetyl-CoA. ATP + Acetate + CoA <=> AMP + Diphosphate + Acetyl-CoA (R00235, EC 6.2.1.1). Catalysed by acetyl-CoA synthetase: acs (T478_0830).
- 10-Formyltetrahydrofolate <=> 5,10-Methenyltetrahydrofolate. 5,10-Methenyltetrahydrofolate + H2O <=> 10-Formyltetrahydrofolate + H+ (R01655, EC 3.5.4.9). Catalysed by methylenetetrahydrofolate dehydrogenase (NADP+) / methenyltetrahydrofolate cyclohydrolase: T478_0921.
- 5,10-Methenyltetrahydrofolate <=> 5,10-Methylenetetrahydrofolate. 5,10-Methylenetetrahydrofolate + NADP+ <=> 5,10-Methenyltetrahydrofolate + NADPH (R01220, EC 1.5.1.5). Catalysed by methylenetetrahydrofolate dehydrogenase (NADP+) / methenyltetrahydrofolate cyclohydrolase: T478_0921.
- (2R)-3-Sulfolactate <=> 3-Sulfopyruvate. (2R)-3-Sulfolactate + NAD+ <=> 3-Sulfopyruvate + NADH + H+ (R07136, EC 1.1.1.37). Catalysed by malate dehydrogenase: T478_0268.
- L-Aspartate <=> 4-Phospho-L-aspartate. ATP + L-Aspartate <=> ADP + 4-Phospho-L-aspartate (R00480, EC 2.7.2.4). Catalysed by aspartate kinase: T478_0219, T478_1464.
- 4-Phospho-L-aspartate <=> L-Aspartate 4-semialdehyde. L-Aspartate 4-semialdehyde + Orthophosphate + NADP+ <=> 4-Phospho-L-aspartate + NADPH + H+ (R02291, EC 1.2.1.11). Catalysed by aspartate-semialdehyde dehydrogenase: asd (T478_1310).
- Oxaloacetate <=> Phosphoenolpyruvate. ATP + Oxaloacetate <=> ADP + Phosphoenolpyruvate + CO2 (R00341, EC 4.1.1.49). Catalysed by phosphoenolpyruvate carboxykinase (ATP): pckA (T478_1123).
- Ammonia <=> Hydroxylamine. Ammonia + Oxygen + Ubiquinol <=> Hydroxylamine + H2O + Ubiquinone (R00148, EC 1.14.99.39). Catalysed by methane/ammonia monooxygenase subunit B: T478_0298; methane/ammonia monooxygenase subunit C: T478_0300.
- Nitrite <=> Nitric oxide. Nitric oxide + H2O + Ferricytochrome c <=> Nitrite + Ferrocytochrome c + H+ (R00783, EC 1.7.2.1). Catalysed by nitrite reductase (NO-forming): T478_1026.
- Nitrite <=> Nitric oxide. Nitric oxide + H2O + Oxidized azurin <=> Nitrite + Reduced azurin + H+ (R00785, EC 1.7.2.1). Catalysed by nitrite reductase (NO-forming): T478_1026.
- Methane <=> Methanol. Methane + Hydroquinone + Oxygen <=> Methanol + Quinone + H2O (R09518, EC 1.14.18.3). Catalysed by methane monooxygenase subunit A: T478_0302; methane/ammonia monooxygenase subunit B: T478_0298; methane/ammonia monooxygenase subunit C: T478_0300.
- (Z)-But-2-ene-1,2,3-tricarboxylate <=> (2S,3R)-3-Hydroxybutane-1,2,3-tricarboxylate. (2S,3R)-3-Hydroxybutane-1,2,3-tricarboxylate <=> (Z)-But-2-ene-1,2,3-tricarboxylate + H2O (R04425, EC 4.2.1.99). Catalysed by aconitate hydratase A / 2-methylisocitrate dehydratase: T478_0320.
- Glycolate <=> Glyoxylate. Glycolate + NAD+ <=> Glyoxylate + NADH + H+ (R00717, EC 1.1.1.26). Catalysed by glyoxylate reductase: T478_1105.
- 3-Hydroxypropionyl-CoA <=> 3-Hydroxypropanoate. 3-Hydroxypropionyl-CoA + Orthophosphate + ADP <=> 3-Hydroxypropanoate + CoA + ATP (R03157, EC 6.2.1.-). Catalysed by 3-hydroxypropionyl-CoA synthetase (ADP-forming): T478_1058.
- Phosphoenolpyruvate <=> Enolpyruvoyl-2-diphospho-5'-guanosine. Phosphoenolpyruvate + GTP <=> Enolpyruvoyl-2-diphospho-5'-guanosine + Diphosphate (R12646, EC 2.7.7.105). Catalysed by 2-phospho-L-lactate/phosphoenolpyruvate guanylyltransferase: cofC.
- Enolpyruvoyl-2-diphospho-5'-guanosine + 7,8-Didemethyl-8-hydroxy-5-deazariboflavin <=> Dehydro coenzyme F420-0. Enolpyruvoyl-2-diphospho-5'-guanosine + 7,8-Didemethyl-8-hydroxy-5-deazariboflavin <=> GMP + Dehydro coenzyme F420-0 (R12648, EC 2.7.8.28). Catalysed by LPPG:FO 2-phospho-L-lactate transferase: cofD.
- 4-Hydroxybutanoic acid <=> 4-Hydroxybutyryl-CoA. 4-Hydroxybutanoic acid + ATP + CoA <=> 4-Hydroxybutyryl-CoA + ADP + Orthophosphate (R10758, EC 6.2.1.56). Catalysed by 4-hydroxybutyrate---CoA ligase (ADP-forming): T478_1249.
- L-Glutamate <=> 2-Oxoglutarate. L-Glutamate + NAD+ + H2O <=> 2-Oxoglutarate + Ammonia + NADH + H+ (R00243, EC 1.4.1.2). Catalysed by glutamate dehydrogenase: T478_1059.
- L-Glutamate <=> L-Glutamyl-tRNA(Glu). tRNA(Glu) + L-Glutamate + ATP <=> L-Glutamyl-tRNA(Glu) + Diphosphate + AMP (R05578, EC 6.1.1.17). Catalysed by glutamyl-tRNA synthetase: gltX (T478_0236).
- L-Glutamyl-tRNA(Glu) <=> (S)-4-Amino-5-oxopentanoate. L-Glutamyl-tRNA(Glu) + NADPH + H+ <=> (S)-4-Amino-5-oxopentanoate + tRNA(Glu) + NADP+ (R04109, EC 1.2.1.70). Catalysed by glutamyl-tRNA reductase: hemA (T478_0465), T478_1185.
- (S)-4-Amino-5-oxopentanoate <=> 5-Aminolevulinate. 5-Aminolevulinate <=> (S)-4-Amino-5-oxopentanoate (R02272, EC 5.4.3.8). Catalysed by glutamate-1-semialdehyde 2,1-aminomutase: hemL (T478_0441), T478_0578.
- 5-Aminolevulinate <=> Porphobilinogen. 2 5-Aminolevulinate <=> Porphobilinogen + 2 H2O (R00036, EC 4.2.1.24). Catalysed by porphobilinogen synthase: hemB (T478_0461).
- Porphobilinogen <=> Hydroxymethylbilane. 4 Porphobilinogen + H2O <=> Hydroxymethylbilane + 4 Ammonia (R00084, EC 2.5.1.61). Catalysed by hydroxymethylbilane synthase: hemC (T478_0442).
- Hydroxymethylbilane <=> Uroporphyrinogen III. Hydroxymethylbilane <=> Uroporphyrinogen III + H2O (R03165, EC 4.2.1.75). Catalysed by uroporphyrinogen-III synthase: hemD (T478_0444).
- Isocitrate <=> 2-Oxoglutarate. Isocitrate + NAD+ <=> 2-Oxoglutarate + CO2 + NADH + H+ (R00709, EC 1.1.1.41). Catalysed by isocitrate dehydrogenase (NAD+): T478_1072.
- 3-Phospho-D-glycerate <=> 3-Phosphonooxypyruvate. 3-Phospho-D-glycerate + NAD+ <=> 3-Phosphonooxypyruvate + NADH + H+ (R01513, EC 1.1.1.95). Catalysed by D-3-phosphoglycerate dehydrogenase / 2-oxoglutarate reductase: pdxB (T478_1025).
- D-Ribose 5-phosphate <=> 5-Phospho-alpha-D-ribose 1-diphosphate. ATP + D-Ribose 5-phosphate <=> AMP + 5-Phospho-alpha-D-ribose 1-diphosphate (R01049, EC 2.7.6.1). Catalysed by ribose-phosphate pyrophosphokinase: prs (T478_0015).
- L-Serine <=> 5,10-Methylenetetrahydromethanopterin. L-Serine + 5,6,7,8-Tetrahydromethanopterin <=> 5,10-Methylenetetrahydromethanopterin + Glycine + H2O (R09099, EC 2.1.2.1). Catalysed by glycine hydroxymethyltransferase: glyA.
- 2-Phospho-D-glycerate <=> 3-Phospho-D-glycerate (R01518, EC 5.4.2.11, 5.4.2.12). Catalysed by 2,3-bisphosphoglycerate-dependent phosphoglycerate mutase: T478_0208; 2,3-bisphosphoglycerate-independent phosphoglycerate mutase: apgM (T478_1093).
- alpha-D-Glucose 6-phosphate <=> beta-D-Fructose 6-phosphate (R02740, EC 5.3.1.9). Catalysed by glucose/mannose-6-phosphate isomerase: T478_0198.
- 4-Hydroxybenzoate <=> Phenol. 4-Hydroxybenzoate <=> Phenol + CO2 (R01238, EC 4.1.1.61). Catalysed by flavin prenyltransferase: bsdB (T478_0672).
- Ammonia <=> L-Glutamine. ATP + L-Glutamate + Ammonia <=> ADP + Orthophosphate + L-Glutamine (R00253, EC 6.3.1.2). Catalysed by glutamine synthetase: glnA (T478_1493).
- 3'-Phosphoadenylyl sulfate <=> Adenylyl sulfate. 3'-Phosphoadenylyl sulfate + H2O <=> Adenylyl sulfate + Orthophosphate (R00508, EC 3.1.3.7). Catalysed by 3'(2'), 5'-bisphosphate nucleotidase: T478_0021.
- Thiosulfate <=> Sulfite. Thiosulfate + Cyanide ion <=> Sulfite + Thiocyanate (R01931, EC 2.8.1.1). Catalysed by thiosulfate/3-mercaptopyruvate sulfurtransferase: T478_0557, T478_1377.
- D-Glucose 1-phosphate <=> UDP-glucose. UTP + D-Glucose 1-phosphate <=> Diphosphate + UDP-glucose (R00289, EC 2.7.7.9). Catalysed by UTP--glucose-1-phosphate uridylyltransferase: T478_0135.
- UDP-glucose <=> UDP-glucuronate. UDP-glucose + H2O + 2 NAD+ <=> UDP-glucuronate + 2 NADH + 2 H+ (R00286, EC 1.1.1.22). Catalysed by UDPglucose 6-dehydrogenase: T478_0134.
- O-Phospho-L-serine <=> L-Serine. O-Phospho-L-serine + H2O <=> L-Serine + Orthophosphate (R00582, EC 3.1.3.3). Catalysed by phosphoserine phosphatase: serB (T478_0549).
- Ethanol <=> Acetaldehyde. Ethanol + NAD+ <=> Acetaldehyde + NADH + H+ (R00754, EC 1.1.1.1). Catalysed by alcohol dehydrogenase, propanol-preferring: T478_0389, T478_0521.
- D-Fructose 1-phosphate <=> Glycerone phosphate. D-Fructose 1-phosphate <=> Glycerone phosphate + D-Glyceraldehyde (R02568, EC 4.1.2.13). Catalysed by fructose 1,6-bisphosphate aldolase/phosphatase: T478_0862; fructose-bisphosphate aldolase / 2-amino-3,7-dideoxy-D-threo-hept-6-ulosonate synthase: T478_0480.
- D-Glucose 1-phosphate <=> alpha-D-Glucose 6-phosphate (R00959, EC 5.4.2.2). Catalysed by phosphomannomutase / phosphoglucomutase: glmM (T478_1233).
- Benzoyl phosphate <=> Benzoate. Benzoyl phosphate + H2O <=> Benzoate + Orthophosphate (R01421, EC 3.6.1.7). Catalysed by acylphosphatase: T478_0118.
- L-Homoserine <=> O-Phospho-L-homoserine. ATP + L-Homoserine <=> ADP + O-Phospho-L-homoserine (R01771, EC 2.7.1.39). Catalysed by homoserine kinase: thrB (T478_0037).
- O-Phospho-L-homoserine <=> L-Threonine. O-Phospho-L-homoserine + H2O <=> L-Threonine + Orthophosphate (R01466, EC 4.2.3.1). Catalysed by threonine synthase: thrC (T478_0733), thrC (T478_1297).
- L-Homoserine <=> L-Aspartate 4-semialdehyde. L-Homoserine + NAD+ <=> L-Aspartate 4-semialdehyde + NADH + H+ (R01773, EC 1.1.1.3). Catalysed by homoserine dehydrogenase: T478_0835.
- L-Homoserine <=> L-Aspartate 4-semialdehyde. L-Homoserine + NADP+ <=> L-Aspartate 4-semialdehyde + NADPH + H+ (R01775, EC 1.1.1.3). Catalysed by homoserine dehydrogenase: T478_0835.
- trans-3-Chloro-2-propene-1-ol <=> trans-3-Chloroallyl aldehyde. trans-3-Chloro-2-propene-1-ol + NAD+ <=> trans-3-Chloroallyl aldehyde + NADH + H+ (R05233, EC 1.1.1.1). Catalysed by alcohol dehydrogenase, propanol-preferring: T478_0389, T478_0521.
- cis-3-Chloro-2-propene-1-ol <=> cis-3-Chloroallyl aldehyde. cis-3-Chloro-2-propene-1-ol + NAD+ <=> cis-3-Chloroallyl aldehyde + NADH + H+ (R05234, EC 1.1.1.1). Catalysed by alcohol dehydrogenase, propanol-preferring: T478_0389, T478_0521.
- Phenylpropanoate <=> cis-3-(Carboxy-ethyl)-3,5-cyclo-hexadiene-1,2-diol. Phenylpropanoate + Oxygen + NADH + H+ <=> cis-3-(Carboxy-ethyl)-3,5-cyclo-hexadiene-1,2-diol + NAD+ (R06782, EC 1.14.12.19). Catalysed by 3-phenylpropionate/trans-cinnamate dioxygenase ferredoxin component: T478_0233, T478_0447.
- 1-Hydroxymethylnaphthalene <=> 1-Naphthaldehyde. 1-Hydroxymethylnaphthalene + NAD+ <=> 1-Naphthaldehyde + NADH + H+ (R06917, EC 1.1.1.1). Catalysed by alcohol dehydrogenase, propanol-preferring: T478_0389, T478_0521.
- (2-Naphthyl)methanol <=> 2-Naphthaldehyde. (2-Naphthyl)methanol + NAD+ <=> 2-Naphthaldehyde + NADH + H+ (R06927, EC 1.1.1.1). Catalysed by alcohol dehydrogenase, propanol-preferring: T478_0389, T478_0521.

[Modules complete in this genome]
- Assimilatory sulfate reduction, sulfate => H2S (M00176)

[Related pathways]
- Glycolysis / Gluconeogenesis; Citrate cycle (TCA cycle); Pentose phosphate pathway; Fructose and mannose metabolism; Purine metabolism; Glycine, serine and threonine metabolism; Lysine biosynthesis; Lysine degradation; Tyrosine metabolism; Phenylalanine metabolism; Benzoate degradation; Inositol phosphate metabolism; Pyruvate metabolism; Chloroalkane and chloroalkene degradation; Naphthalene degradation; Aminobenzoate degradation; Glyoxylate and dicarboxylate metabolism; Methane metabolism; Carbon fixation by Calvin cycle; Other carbon fixation pathways; Vitamin B6 metabolism; Nicotinate and nicotinamide metabolism; Nitrogen metabolism; Sulfur metabolism
